Glyoxylate and dicarboxylate metabolism in Lactobacillus ruminis SPM0211
Subsystem of AGORA2 Lactobacillus ruminis SPM0211, a genome-scale metabolic model of Lactobacillus ruminis SPM0211, version 2.01. It holds 4 reactions and 9 genes.
Reactions are grouped by the subsystem they have in other AGORA2 strains.

1. Glycoaldehyde:CO2 ligase (GCALDL), EC 4.1.1.40
   Carbon dioxide + glycolaldehyde => proton + 3-hydroxypyruvate  (cytoplasm)
   Genes: LRU_RS08255 or LRU_RS05060

2. hydroxypyruvate isomerase (HPYRI), EC 5.3.1.22
   3-hydroxypyruvate <=> 2-Hydroxy-3-oxopropanoate  (cytoplasm)
   Genes: WP_035171272.1 or WP_003694760.1

3. Glycerate Kinase (GLYCK2), EC 2.7.1.165, 2.7.1.31
   ATP + D-glycerate => D-Glycerate 2-phosphate + ADP + proton  (cytoplasm)
   Genes: WP_003695844.1 or LRU_RS07010

4. Phosphoglycolate Phosphatase (PGLYCP), EC 3.1.3.18
   2-phosphonatoglycolate(3-) + Water => glycolate + hydrogenphosphate  (cytoplasm)
   Genes: LRU_RS04355 or WP_003694136.1 or WP_003694916.1

Genes: LRU_RS08255, LRU_RS05060, WP_003695844.1, LRU_RS07010, WP_035171272.1, WP_003694760.1, LRU_RS04355, WP_003694136.1, WP_003694916.1